One subsystem of MD3 (SystemsBioinformatics/pub-data), a genome-scale metabolic model of Pseudomonas putida KT2440: 10 reactions and 10 genes.

1. GTP cyclohydrolase I, EC 3.5.4.16
   GTP + H2O -> 2-Amino-4-hydroxy-6-(erythro-1,2,3-trihydroxypropyl)dihydropteridine triphosphate + Formate + H+  (cytosol)
   Genes: PP_2512 or PP_1823

2. Dihydroneopterin triphosphate pyrophosphatase, EC 3.6.1.67
   2-Amino-4-hydroxy-6-(erythro-1,2,3-trihydroxypropyl)dihydropteridine triphosphate + H2O -> Dihydroneopterin monophosphate + H+ + Diphosphate  (cytosol)
   Genes: PP_4261 or PP_5139

3. Dihydroneopterin monophosphate dephosphorylase, EC 3.6.1.-
   Dihydroneopterin monophosphate + H2O -> Dihydroneopterin + Phosphate  (cytosol)
   Genes: PP_4261 or PP_5139

4. Dihydroneopterin aldolase
   Dihydroneopterin -> 2 Amino 4 hydroxy 6 hydroxymethyl 7 8 dihydropteridine + Glycolaldehyde + H+  (cytosol)
   Genes: PP_0392

5. Dihydropteroate synthase
   2 Amino 4 hydroxy 6 hydroxymethyl 7 8 dihydropteridine + 4-Aminobenzoate -> Dihydropteroate + H2O  (cytosol)
   Genes: PP_4717

6. Dihydrofolate synthase, EC 6.3.2.12, 6.3.2.17
   ATP + Dihydropteroate + L-Glutamate -> ADP + 7,8-Dihydrofolate + H+ + Phosphate  (cytosol)
   Genes: PP_1997

7. 2-amino-4-hydroxy-6-hydroxymethyldihydropteridine diphosphokinase
   2 Amino 4 hydroxy 6 hydroxymethyl 7 8 dihydropteridine + ATP -> 2 Amino 4 hydroxy 6 hydroxymethyl 7 8 dihydropteridine diphosphate + AMP + H+  (cytosol)
   Genes: PP_4698

8. Dihydropteroate synthase, EC 2.5.1.15
   2 Amino 4 hydroxy 6 hydroxymethyl 7 8 dihydropteridine diphosphate + 4-Aminobenzoate -> Dihydropteroate + Diphosphate  (cytosol)
   Genes: PP_4717

9. PABB, EC 2.6.1.85
   Chorismate + Ammonium -> 4-amino-4-deoxychorismate + H2O  (cytosol)
   Genes: PP_2329

10. 4-aminobenzoate synthase, EC 4.1.3.38
   4-amino-4-deoxychorismate -> 4-Aminobenzoate + H+ + Pyruvate  (cytosol)
   Genes: PP_1917

Subsystem: Folate Biosynthesis